A KEGG organism pathway
Organism: Rhodococcus sp. PD04 (Prokaryotes > Bacteria > Actinomycetota > Rhodococcus)
Projected from a reference pathway through KEGG orthologs, so not all of it need apply to this organism.
Only part of this genome's gene assignments is listed here. (part 2 of 2)

## Reaction sequence 13
(9) FMN => FAD. ATP + FMN <=> Diphosphate + FAD (R00161, EC 2.7.7.2). Catalysed by riboflavin kinase / FMN adenylyltransferase: U9J23_09870.

## Reaction sequence 14 (genes listed for only part of it)
(1) Chorismate <=> Isochorismate. Reaction R01717.
(2) Isochorismate => 2-Succinyl-5-enolpyruvyl-6-hydroxy-3-cyclohexene-1-carboxylate. Isochorismate + 2-Oxoglutarate <=> 2-Succinyl-5-enolpyruvyl-6-hydroxy-3-cyclohexene-1-carboxylate + CO2 (R08165, EC 2.2.1.9). Catalysed by 2-succinyl-5-enolpyruvyl-6-hydroxy-3-cyclohexene-1-carboxylate synthase: menD (U9J23_17855).
(3) 2-Succinyl-5-enolpyruvyl-6-hydroxy-3-cyclohexene-1-carboxylate => (1R,6R)-6-Hydroxy-2-succinylcyclohexa-2,4-diene-1-carboxylate. Reaction R08166.
(4) (1R,6R)-6-Hydroxy-2-succinylcyclohexa-2,4-diene-1-carboxylate => 2-Succinylbenzoate. 2-Succinylbenzoate + H2O <=> (1R,6R)-6-Hydroxy-2-succinylcyclohexa-2,4-diene-1-carboxylate (R04031, EC 4.2.1.113). Catalysed by o-succinylbenzoate synthase: U9J23_17875.
(5) 2-Succinylbenzoate => 2-Succinylbenzoyl-CoA. ATP + 2-Succinylbenzoate + CoA <=> AMP + Diphosphate + 2-Succinylbenzoyl-CoA (R04030, EC 6.2.1.26). Catalysed by o-succinylbenzoate---CoA ligase: menE (U9J23_17920).
(6) 2-Succinylbenzoyl-CoA => 1,4-Dihydroxy-2-naphthoyl-CoA. 2-Succinylbenzoyl-CoA <=> 1,4-Dihydroxy-2-naphthoyl-CoA + H2O (R07263, EC 4.1.3.36). Catalysed by naphthoate synthase: U9J23_17885, U9J23_22430.
(7) 1,4-Dihydroxy-2-naphthoyl-CoA => 1,4-Dihydroxy-2-naphthoate. 1,4-Dihydroxy-2-naphthoyl-CoA + H2O <=> 1,4-Dihydroxy-2-naphthoate + CoA (R07262, EC 3.1.2.28). Catalysed by 1,4-dihydroxy-2-naphthoyl-CoA hydrolase: U9J23_13170.
(8) 1,4-Dihydroxy-2-naphthoate + all-trans-Polyprenyl diphosphate => Demethylmenaquinol. all-trans-Polyprenyl diphosphate + 1,4-Dihydroxy-2-naphthoate <=> Demethylmenaquinol + Diphosphate + CO2 (R10757, EC 2.5.1.74). Catalysed by 1,4-dihydroxy-2-naphthoate polyprenyltransferase: U9J23_17925.
(9) Demethylmenaquinol => Menaquinol. Demethylmenaquinol + S-Adenosyl-L-methionine <=> Menaquinol + S-Adenosyl-L-homocysteine (R09736, EC 2.1.1.163). Catalysed by demethylmenaquinone methyltransferase / 2-methoxy-6-polyprenyl-1,4-benzoquinol methylase: U9J23_17845.

## Reaction sequence 15
(1) L-Glutamine => Carbamoyl phosphate. 2 ATP + L-Glutamine + HCO3- + H2O <=> 2 ADP + Orthophosphate + L-Glutamate + Carbamoyl phosphate (R00575, EC 6.3.5.5). Catalysed by carbamoyl-phosphate synthase large subunit: carB (U9J23_10895); carbamoyl-phosphate synthase small subunit: carA (U9J23_10890).
(2) Carbamoyl phosphate => N-Carbamoyl-L-aspartate. Carbamoyl phosphate + L-Aspartate <=> Orthophosphate + N-Carbamoyl-L-aspartate (R01397, EC 2.1.3.2). Catalysed by aspartate carbamoyltransferase catalytic subunit: U9J23_10875.
(3) N-Carbamoyl-L-aspartate => (S)-Dihydroorotate. (S)-Dihydroorotate + H2O <=> N-Carbamoyl-L-aspartate (R01993, EC 3.5.2.3). Catalysed by dihydroorotase: U9J23_10880.
(4) (S)-Dihydroorotate => Orotate. (S)-Dihydroorotate + Quinone <=> Orotate + Hydroquinone (R01868, EC 1.3.5.2). Catalysed by dihydroorotate dehydrogenase: U9J23_11580.
(5) Orotate + 5-Phospho-alpha-D-ribose 1-diphosphate => Orotidine 5'-phosphate. Orotidine 5'-phosphate + Diphosphate <=> Orotate + 5-Phospho-alpha-D-ribose 1-diphosphate (R01870, EC 2.4.2.10). Catalysed by orotate phosphoribosyltransferase: pyrE (U9J23_19345).
(6) Orotidine 5'-phosphate => UMP. Orotidine 5'-phosphate <=> UMP + CO2 (R00965, EC 4.1.1.23). Catalysed by orotidine-5'-phosphate decarboxylase: pyrF (U9J23_10900).

## Reaction sequence 16 (genes listed for only part of it)
(1) Sulfur-carrier protein => Adenylyl-[sulfur-carrier protein]. Reaction R07459.
(2) Adenylyl-[sulfur-carrier protein] => Thiocarboxy-[sulfur-carrier protein]. Reaction R07461.
(3) New starting compound: Glycine => Iminoglycine. Glycine + Oxygen <=> Iminoglycine + Hydrogen peroxide (R07463, EC 1.4.3.19). Catalysed by glycine oxidase: thiO (U9J23_18830).
(4) 1-Deoxy-D-xylulose 5-phosphate + Iminoglycine + Thiocarboxy-[sulfur-carrier protein] => 2-[(2R,5Z)-2-Carboxy-4-methylthiazol-5(2H)-ylidene]ethyl phosphate. 1-Deoxy-D-xylulose 5-phosphate + Iminoglycine + Thiocarboxy-[sulfur-carrier protein] <=> 2-[(2R,5Z)-2-Carboxy-4-methylthiazol-5(2H)-ylidene]ethyl phosphate + Sulfur-carrier protein + 2 H2O (R10247, EC 2.8.1.10). Catalysed by thiazole synthase: U9J23_18820.
(5) 2-[(2R,5Z)-2-Carboxy-4-methylthiazol-5(2H)-ylidene]ethyl phosphate => 2-(2-Carboxy-4-methylthiazol-5-yl)ethyl phosphate. Reaction R09977.
(6) New starting compound: Aminoimidazole ribotide => 4-Amino-2-methyl-5-(phosphooxymethyl)pyrimidine. Aminoimidazole ribotide + S-Adenosyl-L-methionine <=> 4-Amino-2-methyl-5-(phosphooxymethyl)pyrimidine + 5'-Deoxyadenosine + L-Methionine + Formate + CO (R03472, EC 4.1.99.17). Catalysed by phosphomethylpyrimidine synthase: thiC (U9J23_25755).
(7) 4-Amino-2-methyl-5-(phosphooxymethyl)pyrimidine => 4-Amino-5-hydroxymethyl-2-methylpyrimidine diphosphate. ATP + 4-Amino-2-methyl-5-(phosphooxymethyl)pyrimidine <=> ADP + 4-Amino-5-hydroxymethyl-2-methylpyrimidine diphosphate (R04509, EC 2.7.4.7). Catalysed by hydroxymethylpyrimidine/phosphomethylpyrimidine kinase: thiD (U9J23_18795).
(8) 4-Amino-5-hydroxymethyl-2-methylpyrimidine diphosphate + 2-(2-Carboxy-4-methylthiazol-5-yl)ethyl phosphate => Thiamin monophosphate. 4-Amino-5-hydroxymethyl-2-methylpyrimidine diphosphate + 2-(2-Carboxy-4-methylthiazol-5-yl)ethyl phosphate <=> Thiamin monophosphate + Diphosphate + CO2 (R10712, EC 2.5.1.3). Catalysed by thiamine-phosphate pyrophosphorylase: thiE (U9J23_18835).
(9) Thiamin monophosphate => Thiamin diphosphate. ATP + Thiamin monophosphate <=> ADP + Thiamin diphosphate (R00617, EC 2.7.4.16). Catalysed by thiamine-monophosphate kinase: U9J23_09385.

## Reaction sequence 17 (genes listed for only part of it)
(1) L-Valine <=> 3-Methyl-2-oxobutanoic acid. L-Valine + 2-Oxoglutarate <=> 3-Methyl-2-oxobutanoic acid + L-Glutamate (R01214, EC 2.6.1.42). Catalysed by branched-chain amino acid aminotransferase: U9J23_14710.
(2) 3-Methyl-2-oxobutanoic acid => 2-Dehydropantoate. 5,10-Methylenetetrahydrofolate + 3-Methyl-2-oxobutanoic acid + H2O <=> Tetrahydrofolate + 2-Dehydropantoate (R01226, EC 2.1.2.11). Catalysed by 3-methyl-2-oxobutanoate hydroxymethyltransferase: panB (U9J23_14785).
(3) 2-Dehydropantoate => (R)-Pantoate. Reaction R02472.
(4) New starting compound: L-Aspartate => beta-Alanine. L-Aspartate <=> beta-Alanine + CO2 (R00489, EC 4.1.1.11). Catalysed by aspartate 1-decarboxylase: panD (U9J23_02420).
(5) (R)-Pantoate + beta-Alanine => Pantothenate. ATP + (R)-Pantoate + beta-Alanine <=> AMP + Diphosphate + Pantothenate (R02473, EC 6.3.2.1). Catalysed by pantoate--beta-alanine ligase: panC (U9J23_02415).

## Reaction sequence 18 (genes listed for only part of it)
(1) GTP => (8S)-3',8-Cyclo-7,8-dihydroguanosine 5'-triphosphate. GTP + S-Adenosyl-L-methionine + Reduced acceptor <=> (8S)-3',8-Cyclo-7,8-dihydroguanosine 5'-triphosphate + 5'-Deoxyadenosine + L-Methionine + Acceptor (R09394, EC 4.1.99.22). Catalysed by GTP 3',8-cyclase: moaA (U9J23_15785).
(2) (8S)-3',8-Cyclo-7,8-dihydroguanosine 5'-triphosphate => Precursor Z. (8S)-3',8-Cyclo-7,8-dihydroguanosine 5'-triphosphate + H2O <=> Precursor Z + Diphosphate (R11372, EC 4.6.1.17). Catalysed by cyclic pyranopterin monophosphate synthase: moaCB (U9J23_15795).
(3) Precursor Z => Molybdopterin. Precursor Z + 2 Thiocarboxy-[sulfur-carrier protein] <=> Molybdopterin + 2 Sulfur-carrier protein (R09395, EC 2.8.1.12). Catalysed by molybdopterin synthase catalytic subunit: U9J23_15800.
(4) Molybdopterin => Adenylated molybdopterin. Reaction R09726.
(5) Adenylated molybdopterin => Molybdoenzyme molybdenum cofactor. Adenylated molybdopterin + Molybdate <=> Molybdoenzyme molybdenum cofactor + AMP + H2O (R09735, EC 2.10.1.1). Catalysed by molybdopterin molybdotransferase: glp (U9J23_05230), glp (U9J23_15790).

## Reaction sequence 19 (genes listed for only part of it)
(1) Tetrahydrofolate => 5,10-Methylenetetrahydrofolate. 5,10-Methylenetetrahydrofolate + Glycine + H2O <=> Tetrahydrofolate + L-Serine (R00945, EC 2.1.2.1). Catalysed by glycine hydroxymethyltransferase: glyA (U9J23_05800).
(2) 5,10-Methylenetetrahydrofolate <=> 5,10-Methenyltetrahydrofolate. 5,10-Methylenetetrahydrofolate + NADP+ <=> 5,10-Methenyltetrahydrofolate + NADPH (R01220, EC 1.5.1.5). Catalysed by methylenetetrahydrofolate dehydrogenase (NADP+) / methenyltetrahydrofolate cyclohydrolase: U9J23_16790.
(3) 5,10-Methenyltetrahydrofolate <=> 10-Formyltetrahydrofolate. 5,10-Methenyltetrahydrofolate + H2O <=> 10-Formyltetrahydrofolate + H+ (R01655, EC 3.5.4.9). Catalysed by methylenetetrahydrofolate dehydrogenase (NADP+) / methenyltetrahydrofolate cyclohydrolase: U9J23_16790.
(4) 10-Formyltetrahydrofolate => Tetrahydrofolate. Reaction R00943.

## Further reactions
  Cobalt-sirohydrochlorin => Cobalt-factor III. Cobalt-sirohydrochlorin + S-Adenosyl-L-methionine <=> Cobalt-factor III + S-Adenosyl-L-homocysteine (R05808, EC 2.1.1.151). Catalysed by precorrin-2 C20-methyltransferase / precorrin-3B C17-methyltransferase: U9J23_19180.
  Cobalt-precorrin 4 => Cobalt-precorrin 5A. Cobalt-precorrin 4 + S-Adenosyl-L-methionine <=> Cobalt-precorrin 5A + S-Adenosyl-L-homocysteine (R05810, EC 2.1.1.271). Catalysed by precorrin-4/cobalt-precorrin-4 C11-methyltransferase: U9J23_19195.
  Cobalt-precorrin 6 => Cobalt-dihydro-precorrin 6. Cobalt-precorrin 6 + NADH + H+ <=> Cobalt-dihydro-precorrin 6 + NAD+ (R05812, EC 1.3.1.106). Catalysed by precorrin-6A/cobalt-precorrin-6A reductase: U9J23_19250.
  Cobalt-dihydro-precorrin 6 => Cobalt-precorrin 7. Cobalt-dihydro-precorrin 6 + S-Adenosyl-L-methionine <=> Cobalt-precorrin 7 + S-Adenosyl-L-homocysteine + CO2 (R07774, EC 2.1.1.196). Catalysed by precorrin-6B C5,15-methyltransferase / cobalt-precorrin-6B C5,C15-methyltransferase: cbiE.
  Cobalt-precorrin 7 => Cobalt-precorrin 8. Cobalt-precorrin 7 + S-Adenosyl-L-methionine <=> Cobalt-precorrin 8 + S-Adenosyl-L-homocysteine (R07775, EC 2.1.1.289). Catalysed by precorrin-6B C5,15-methyltransferase / cobalt-precorrin-6B C5,C15-methyltransferase: cbiE.
  Cobalt-precorrin 8 <=> Cobyrinate (R05814, EC 5.4.99.60). Catalysed by precorrin-8X/cobalt-precorrin-8 methylmutase: U9J23_19175.
  Cobyrinate => Cob(II)yrinate a,c diamide. Cobyrinate + 2 L-Glutamine + 2 ATP + 2 H2O <=> Cob(II)yrinate a,c diamide + 2 L-Glutamate + 2 ADP + 2 Orthophosphate (R05815, EC 6.3.5.11). Catalysed by cobyrinic acid a,c-diamide synthase: U9J23_19215.
  3-Ketoglutaryl-[acp] methyl ester => 3-Hydroxyglutaryl-[acp] methyl ester. 3-Ketoglutaryl-[acp] methyl ester + NADPH + H+ <=> 3-Hydroxyglutaryl-[acp] methyl ester + NADP+ (R10116, EC 1.1.1.100). Catalysed by 3-oxoacyl-[acyl-carrier protein] reductase: U9J23_07115, U9J23_07270, U9J23_07670, U9J23_12485, U9J23_15465, U9J23_20505, U9J23_21275, U9J23_22040, fabG (U9J23_22635), fabG (U9J23_23565), U9J23_26575.
  3-Ketopimeloyl-[acp] methyl ester => 3-Hydroxypimeloyl-[acp] methyl ester. 3-Ketopimeloyl-[acp] methyl ester + NADPH + H+ <=> 3-Hydroxypimeloyl-[acp] methyl ester + NADP+ (R10120, EC 1.1.1.100). Catalysed by 3-oxoacyl-[acyl-carrier protein] reductase: U9J23_07115, U9J23_07270, U9J23_07670, U9J23_12485, U9J23_15465, U9J23_20505, U9J23_21275, U9J23_22040, fabG, U9J23_26575.
  Pimeloyl-[acyl-carrier protein] methyl ester => Pimeloyl-[acyl-carrier protein]. Pimeloyl-[acyl-carrier protein] methyl ester + H2O <=> Pimeloyl-[acyl-carrier protein] + Methanol (R09725, EC 3.1.1.85). Catalysed by pimeloyl-[acyl-carrier protein] methyl ester esterase: U9J23_26580.
  2-Methoxy-6-all-trans-polyprenyl-1,4-benzoquinol => 5-Methoxy-2-methyl-3-(all-trans-polyprenyl)benzene-1,4-diol. S-Adenosyl-L-methionine + 2-Methoxy-6-all-trans-polyprenyl-1,4-benzoquinol <=> S-Adenosyl-L-homocysteine + 5-Methoxy-2-methyl-3-(all-trans-polyprenyl)benzene-1,4-diol (R09737, EC 2.1.1.201). Catalysed by demethylmenaquinone methyltransferase / 2-methoxy-6-polyprenyl-1,4-benzoquinol methylase: U9J23_17845.
  D-Fructose 6-phosphate => D-Mannose 6-phosphate. D-Mannose 6-phosphate <=> D-Fructose 6-phosphate (R00772, EC 5.3.1.8). Catalysed by mannose-6-phosphate isomerase: manA (U9J23_16340).
  D-Mannose 1-phosphate => GDP-mannose. GTP + D-Mannose 1-phosphate <=> Diphosphate + GDP-mannose (R00885, EC 2.7.7.13). Catalysed by mannose-1-phosphate guanylyltransferase: U9J23_16390.
  D-Glucose 1-phosphate => UDP-glucose. UTP + D-Glucose 1-phosphate <=> Diphosphate + UDP-glucose (R00289, EC 2.7.7.9). Catalysed by UTP--glucose-1-phosphate uridylyltransferase: U9J23_05225, U9J23_19790.
  UDP-glucose => UDP-glucuronate. UDP-glucose + H2O + 2 NAD+ <=> UDP-glucuronate + 2 NADH + 2 H+ (R00286, EC 1.1.1.22). Catalysed by UDPglucose 6-dehydrogenase: U9J23_19780.
  L-Gulonate => L-Gulono-1,4-lactone. L-Gulono-1,4-lactone + H2O <=> L-Gulonate (R02933, EC 3.1.1.17). Catalysed by gluconolactonase: U9J23_24680.
  2-Oxo-3-hydroxy-4-phosphobutanoate <=> O-Phospho-4-hydroxy-L-threonine. O-Phospho-4-hydroxy-L-threonine + 2-Oxoglutarate <=> 2-Oxo-3-hydroxy-4-phosphobutanoate + L-Glutamate (R05085, EC 2.6.1.52). Catalysed by phosphoserine aminotransferase: serC (U9J23_04510).
  Pyridoxine phosphate => Pyridoxal phosphate. Pyridoxine phosphate + Oxygen <=> Hydrogen peroxide + Pyridoxal phosphate (R00278, EC 1.4.3.5). Catalysed by pyridoxamine 5'-phosphate oxidase: pdxH (U9J23_04520), U9J23_05430.
  (2S)-2-Phospholactate => (2S)-Lactyl-2-diphospho-5'-guanosine. (2S)-2-Phospholactate + GTP <=> (2S)-Lactyl-2-diphospho-5'-guanosine + Diphosphate (R09397, EC 2.7.7.68). Catalysed by 2-phospho-L-lactate/phosphoenolpyruvate guanylyltransferase: cofC (U9J23_15340).
  (2S)-Lactyl-2-diphospho-5'-guanosine + 7,8-Didemethyl-8-hydroxy-5-deazariboflavin => Coenzyme F420-0. 7,8-Didemethyl-8-hydroxy-5-deazariboflavin + (2S)-Lactyl-2-diphospho-5'-guanosine <=> Coenzyme F420-0 + GMP (R09398, EC 2.7.8.28). Catalysed by LPPG:FO 2-phospho-L-lactate transferase: cofD (U9J23_16370).
  (2R)-O-Phospho-3-sulfolactate => (2R)-3-Sulfolactate. (2R)-O-Phospho-3-sulfolactate + H2O <=> (2R)-3-Sulfolactate + Orthophosphate (R05789, EC 3.1.3.71). Catalysed by 2-phosphosulfolactate phosphatase: U9J23_11945.
  3-Sulfopyruvate => Sulfoacetaldehyde. 3-Sulfopyruvate <=> Sulfoacetaldehyde + CO2 (R05774, EC 4.1.1.79). Catalysed by sulfopyruvate decarboxylase subunit alpha: U9J23_06360.
  3-Aminopropanal => beta-Alanine. 3-Aminopropanal + NAD+ + H2O <=> beta-Alanine + NADH + H+ (R00904, EC 1.2.1.3). Catalysed by aldehyde dehydrogenase (NAD+): U9J23_03940, U9J23_06340, U9J23_08050, U9J23_11820, U9J23_20595, U9J23_21120, U9J23_22895, U9J23_24630, U9J23_25890.
  8-Amino-7-(carboxyamino)nonanoate => Dethiobiotin. 8-Amino-7-(carboxyamino)nonanoate + ATP <=> Dethiobiotin + ADP + Orthophosphate (R12934, EC 6.3.3.3). Catalysed by dethiobiotin synthetase: bioD.
  L-Glutamate => gamma-L-Glutamyl-L-cysteine. ATP + L-Glutamate + L-Cysteine <=> ADP + Orthophosphate + gamma-L-Glutamyl-L-cysteine (R00894, EC 6.3.2.2). Catalysed by glutamate---cysteine ligase: egtA (U9J23_05470).
  D-Ribose 5-phosphate + D-Glyceraldehyde 3-phosphate + L-Glutamine => Pyridoxal phosphate. D-Ribose 5-phosphate + D-Glyceraldehyde 3-phosphate + L-Glutamine <=> Pyridoxal phosphate + L-Glutamate + 3 H2O + Orthophosphate (R10089, EC 4.3.3.6). Catalysed by pyridoxal 5'-phosphate synthase pdxS subunit: pdxS (U9J23_10570); pyridoxal 5'-phosphate synthase pdxT subunit: pdxT (U9J23_10590).
  Chorismate => 4-Amino-4-deoxychorismate. Chorismate + L-Glutamine <=> 4-Amino-4-deoxychorismate + L-Glutamate (R01716, EC 2.6.1.85). Catalysed by para-aminobenzoate synthetase component II: U9J23_00170; para-aminobenzoate synthetase component I: U9J23_05320; para-aminobenzoate synthetase: pabB (U9J23_13040).
  4-Amino-4-deoxychorismate => 4-Aminobenzoate. 4-Amino-4-deoxychorismate <=> 4-Aminobenzoate + Pyruvate (R05553, EC 4.1.3.38). Catalysed by 4-amino-4-deoxychorismate lyase: U9J23_03740.
  Phylloquinone => Phylloquinol. Phylloquinone + NADH + H+ <=> Phylloquinol + NAD+ (R03816, EC 1.6.5.2). Catalysed by NAD(P)H dehydrogenase (quinone): U9J23_17480; NAD(P)H dehydrogenase (quinone): U9J23_12640.
  Heme => Heme O. Heme + H2O + trans,trans-Farnesyl diphosphate <=> Heme O + Diphosphate (R07411, EC 2.5.1.141). Catalysed by heme o synthase: U9J23_11105.
  Heme O => Heme A. Heme O + H2O + 2 Acceptor <=> Heme A + 2 Reduced acceptor (R07412, EC 1.17.99.9). Catalysed by heme a synthase: U9J23_11120.
  GTP => 7,8-Dihydroneopterin 3'-triphosphate. GTP + H2O <=> 7,8-Dihydroneopterin 3'-triphosphate + Formate (R00424, EC 3.5.4.16). Catalysed by GTP cyclohydrolase IA: folE.
  4-Methyl-5-(2-phosphooxyethyl)thiazole + 4-Amino-5-hydroxymethyl-2-methylpyrimidine diphosphate => Thiamin monophosphate. 4-Amino-5-hydroxymethyl-2-methylpyrimidine diphosphate + 4-Methyl-5-(2-phosphooxyethyl)thiazole <=> Diphosphate + Thiamin monophosphate (R03223, EC 2.5.1.3). Catalysed by thiamine-phosphate pyrophosphorylase: thiE.
  Menaquinone => Menaquinol. Menaquinone + H+ + NADH <=> Menaquinol + NAD+ (R02964, EC 1.6.5.2). Catalysed by NAD(P)H dehydrogenase (quinone): U9J23_17480; NAD(P)H dehydrogenase (quinone): U9J23_12640.
  NAD+ => NADP+. ATP + NAD+ <=> ADP + NADP+ (R00104, EC 2.7.1.23). Catalysed by NAD+ kinase: U9J23_13405.
  Dihydrofolate <=> Folate. Dihydrofolate + NAD+ <=> Folate + NADH + H+ (R02235, EC 1.5.1.3). Catalysed by dihydrofolate reductase: U9J23_04980.
  Folate => Tetrahydrofolate. Tetrahydrofolate + 2 NAD+ <=> Folate + 2 NADH + 2 H+ (R00937, EC 1.5.1.3). Catalysed by dihydrofolate reductase: U9J23_04980.
  Tetrahydrofolate <=> THF-L-glutamate. ATP + Tetrahydrofolate + L-Glutamate <=> ADP + Orthophosphate + THF-L-glutamate (R00942, EC 6.3.2.17). Catalysed by dihydrofolate synthase / folylpolyglutamate synthase: U9J23_09295.
  Folate => Tetrahydrofolate. Tetrahydrofolate + 2 NADP+ <=> Folate + 2 NADPH + 2 H+ (R00940, EC 1.5.1.3). Catalysed by dihydrofolate reductase: U9J23_04980.
  Dihydrofolate <=> Folate. Dihydrofolate + NADP+ <=> Folate + NADPH + H+ (R02236, EC 1.5.1.3). Catalysed by dihydrofolate reductase: U9J23_04980.
  4-Amino-5-hydroxymethyl-2-methylpyrimidine => 4-Amino-2-methyl-5-(phosphooxymethyl)pyrimidine. ATP + 4-Amino-5-hydroxymethyl-2-methylpyrimidine <=> ADP + 4-Amino-2-methyl-5-(phosphooxymethyl)pyrimidine (R03471, EC 2.7.1.49). Catalysed by hydroxymethylpyrimidine/phosphomethylpyrimidine kinase: thiD.
  5-(2-Hydroxyethyl)-4-methylthiazole => 4-Methyl-5-(2-phosphooxyethyl)thiazole. ATP + 5-(2-Hydroxyethyl)-4-methylthiazole <=> ADP + 4-Methyl-5-(2-phosphooxyethyl)thiazole (R04448, EC 2.7.1.50). Catalysed by hydroxyethylthiazole kinase: thiM (U9J23_01695).
  Enzyme N6-(dihydrolipoyl)lysine <=> Enzyme N6-(lipoyl)lysine. Enzyme N6-(dihydrolipoyl)lysine + NAD+ <=> Enzyme N6-(lipoyl)lysine + NADH + H+ (R07618, EC 1.8.1.4). Catalysed by dihydrolipoyl dehydrogenase: lpdA (U9J23_18535), lpdA (U9J23_24895).
  Pyridoxal <=> Pyridoxal phosphate. ATP + Pyridoxal <=> ADP + Pyridoxal phosphate (R00174, EC 2.7.1.35). Catalysed by pyridoxine kinase: thiD (U9J23_09275).
  L-Methionine => S-Adenosyl-L-methionine. Orthophosphate + Diphosphate + S-Adenosyl-L-methionine <=> ATP + L-Methionine + H2O (R00177, EC 2.5.1.6). Catalysed by S-adenosylmethionine synthetase: metK (U9J23_10925).
  Nicotinamide => Nicotinate. Nicotinamide + H2O <=> Nicotinate + Ammonia (R01268, EC 3.5.1.19). Catalysed by nicotinamidase/pyrazinamidase: U9J23_08585.
  Nicotinate => Nicotinate D-ribonucleotide. Nicotinate D-ribonucleotide + Diphosphate + ADP + Orthophosphate <=> Nicotinate + 5-Phospho-alpha-D-ribose 1-diphosphate + ATP + H2O + H+ (R01724, EC 6.3.4.21). Catalysed by nicotinate phosphoribosyltransferase: U9J23_08590.
  Cob(I)alamin => Cobamide coenzyme. ATP + Cob(I)alamin <=> Triphosphate + Cobamide coenzyme (R01492, EC 2.5.1.17). Catalysed by cob(I)alamin adenosyltransferase: U9J23_08465; cob(I)alamin adenosyltransferase: cobO.
  Pyridoxine <=> Pyridoxine phosphate. ATP + Pyridoxine <=> ADP + Pyridoxine phosphate (R01909, EC 2.7.1.35). Catalysed by pyridoxine kinase: thiD.
  3-(4-Hydroxyphenyl)pyruvate => Homogentisate. 3-(4-Hydroxyphenyl)pyruvate + Oxygen <=> Homogentisate + CO2 (R02521, EC 1.13.11.27). Catalysed by 4-hydroxyphenylpyruvate dioxygenase: hppD (U9J23_22070).
  L-Cysteine => [Enzyme]-S-sulfanylcysteine. [Enzyme]-cysteine + L-Cysteine <=> [Enzyme]-S-sulfanylcysteine + L-Alanine (R07460, EC 2.8.1.7). Catalysed by cysteine desulfurase: U9J23_05465, U9J23_15565.
  Reduced FMN => Dimethylbenzimidazole. Reduced FMN + Oxygen <=> Dimethylbenzimidazole + D-Erythrose 4-phosphate + H2O (R09083, EC 1.13.11.79). Catalysed by 5,6-dimethylbenzimidazole synthase: bluB (U9J23_03635).
  7,8-Dihydrobiopterin => Tetrahydrobiopterin. Tetrahydrobiopterin + NADP+ <=> 7,8-Dihydrobiopterin + NADPH + H+ (R11765, EC 1.5.1.3). Catalysed by dihydrofolate reductase: U9J23_04980.
  THF-polyglutamate <=> THF-polyglutamate. ATP + THF-polyglutamate(n) + L-Glutamate <=> ADP + Orthophosphate + THF-polyglutamate(n+1) (R04241, EC 6.3.2.17). Catalysed by dihydrofolate synthase / folylpolyglutamate synthase: U9J23_09295.

Name of this pathway: Biosynthesis of cofactors - Rhodococcus sp. PD04
KEGG pathway rhpd01240

## Modules complete in this genome
  Tetrahydrofolate biosynthesis, GTP => THF (M00126)
  Adenine ribonucleotide biosynthesis, IMP => ADP,ATP (M00049)
  Pyrimidine ribonucleotide biosynthesis, UMP => UDP/UTP,CDP/CTP (M00052)
  NAD biosynthesis, aspartate => quinolinate => NAD (M00115)
  Coenzyme A biosynthesis, pantothenate => CoA (M00120)
  Cobalamin biosynthesis, cobyrinate a,c-diamide => cobalamin (M00122)
  Biotin biosynthesis, pimeloyl-ACP/CoA => biotin (M00123)
  Siroheme biosynthesis, glutamyl-tRNA => siroheme (M00846)
  Lipoic acid biosynthesis, plants and bacteria, octanoyl-ACP => dihydrolipoyl-E2/H (M00881)
  Heme biosynthesis, bacteria, glutamyl-tRNA => coproporphyrin III => heme (M00926)
  Pyridoxal phosphate biosynthesis, R5P + glyceraldehyde-3P + glutamine => pyridoxal-P (M00916)
